One subsystem of akk_GCF_018847135.1 (Zhangjyfree/fast-mic-manuscript), a genome-scale metabolic model of an organism or community that the file does not name: 5 reactions and 2 genes.

1. acetyl-CoA:L-serine O-acetyltransferase, EC 2.3.1.30
   Acetyl-CoA + L-Serine -> CoA + O-Acetyl-L-serine  (cytosol)
   Genes: NZ_CP072025_1_589
   KEGG R00586; MetaNetX MNXR104275

2. O3-Acetyl-L-serine acetate-lyase (adding hydrogen sulfide), EC 2.5.1.47
   O-Acetyl-L-serine + H2S2O3 <-> H+ + Acetate + S-sulfocysteine  (cytosol)
   Genes: NZ_CP072025_1_2183
   KEGG R03132; MetaNetX MNXR95415

3. Glutathione:protein-disulfide oxidoreductase, EC 1.8.4.2
   2 GSH + Insulin <-> Oxidized glutathione + Insulin dithiol  (cytosol)

4. Glutathione:protein-disulfide oxidoreductase, EC 1.8.4.2
   Oxidized glutathione + Protein dithiol <-> 2 GSH + Protein disulfide  (cytosol)
   KEGG R03915; MetaNetX MNXR100445

5. glutaredoxin reductase, EC 1.8.4.2
   2 GSH + glutaredoxin (oxidized) <-> Oxidized glutathione + glutaredoxin (reduced)  (cytosol)

Subsystem: L-cysteine biosynthesis VII (from S-sulfo-L-cysteine)